A KEGG organism pathway
Organism: Clostridium botulinum A Hall (Prokaryotes > Bacteria > Clostridia > Clostridium)
The steps and any description are KEGG's general ones. This genome's genes are matched to them by orthology.
Only part of this genome's gene assignments is listed here.

Reactions:
Hydrogen sulfide => L-Cysteine. O-Acetyl-L-serine + Hydrogen sulfide <=> L-Cysteine + Acetate (R00897, EC 2.5.1.47). Catalysed by cysteine synthase: cysK-1 (CLC_0261), CLC_0780, cysK-2 (CLC_1222).

The pathway described above: Sulfur cycle - Clostridium botulinum A Hall
KEGG pathway cbh01320
Class: Pathway map

Modules complete in this genome:
Cysteine biosynthesis, serine => cysteine (M00021)
